Vitamin B12 metabolism in Limosilactobacillus reuteri MM2-3
Subsystem of MegaModel for ASV00058 from 10 GCFs (ModelSEED/ProjectNotebooks), a genome-scale metabolic model of Limosilactobacillus reuteri MM2-3. It holds 3 reactions and 3 genes.
The model file names no subsystems; reactions are grouped by the subsystem or pathway that their identifiers have in BiGG, VMH, KEGG or MetaCyc, so a group may be only a fragment of its pathway.

1. Adenosyl cobinamide kinase (GTP), EC 2.7.1.156
   Adenosyl cobinamide + GTP => Adenosyl cobinamide phosphate + GDP + H+  (cytosol)
   Genes: 585517.3.peg.157
   MetaNetX MNXR85460

2. sirohydrochlorin cobaltochelatase, irreversible, EC 4.99.1.3
   sirohydrochlorin + Co2+ => cobalt-precorrin 2 + H+  (cytosol)
   Genes: 585517.3.peg.169
   MetaNetX MNXR85382

3. threonine-phosphate decarboxylase, EC 4.1.1.81
   H+ + L-Threonine O-3-phosphate => D-1-Aminopropan-2-ol O-phosphate + CO2  (cytosol)
   Genes: 585517.3.peg.181
   MetaNetX MNXR5061